One subsystem of Mus musculus (SchroederLabWSU/ecMMU1868-TPS), a genome-scale metabolic model of Mus musculus: 96 reactions and 41 genes.

reaction | equation | compartment | EC | gene rule | PMID
Acetyl-CoA hydrolase | Acetyl Coenzyme A + H2O + 2.3631 prot_A2RSC2 → Acetate + CoA + H+ | cytoplasm | 3.1.2.1 | Acot12 | -
Acetyl CoA hydrolase  mitochondrial  irreversible | Acetyl Coenzyme A [mitochondrion] + H2O [mitochondrion] + 2.3631 prot_A2RSC2 [cytoplasm] → Acetate [mitochondrion] + CoA [mitochondrion] + H+ [mitochondrion] | several | 3.1.2.1 | Acot12 | -
Acetone monooxygenase | Acetone + H+ + NADPH + Oxygen + 0.113145 prot_A0A1B0GSV7 → Hydroxyacetone + H2O + NADP+ | cytoplasm | - | Cyp2e1 | -
Acetol monooxygenase | Hydroxyacetone + H+ + NADPH + Oxygen + 0.113145 prot_A0A1B0GSV7 → 2 H2O + Methylglyoxal + NADP+ | cytoplasm | - | Cyp2e1 | -
Aldose reductase | H2O + Methylglyoxal + NADP+ + 0.912804 prot_standard → 2 H+ + NADPH + Pyruvate | cytoplasm | 1.2.1.19, 1.2.1.23, 1.2.1.49 | - | -
D-lactate dehydrogenase (reversible) | H+ + NADH + 0.00960148 prot_Q7TNG8 + Pyruvate → (R)-Lactate + NAD+ | cytoplasm | 1.1.1.28 | Ldhd | -
(R)-Lactate:Ferricytochrome-C 2-Oxidoreductase | 2 Ferricytochrome C [mitochondrion] + (R)-Lactate [cytoplasm] + 0.00960148 prot_Q7TNG8 [cytoplasm] → 2 Ferrocytochrome C [mitochondrion] + 2 H+ [cytoplasm] + Pyruvate [cytoplasm] | several | - | Ldhd | -
(R)-Lactate:Ferricytochrome-C 2-Oxidoreductase | 2 Ferricytochrome C [mitochondrion] + (R)-Lactate [cytoplasm] + 0.136426 prot_Q5NCY3 [cytoplasm] → 2 Ferrocytochrome C [mitochondrion] + 2 H+ [cytoplasm] + Pyruvate [cytoplasm] | several | - | Cyb5d1 | -
D-lactate dehydrogenase | (R)-Lactate + NAD+ + 0.00960148 prot_Q7TNG8 → H+ + NADH + Pyruvate | cytoplasm | 1.1.1.28 | Ldhd | -
Aldose reductase (methylglyoxal) | H+ + Methylglyoxal + NADPH + 2.74887 prot_Q3UJW9 → Hydroxyacetone + NADP+ | cytoplasm | 1.1.1.- | Akr1a1 | -
Aldose reductase (acetol) | Hydroxyacetone + H+ + NADPH + 0.379509 prot_Q3UJW9 → (S)-Propane-1,2-Diol + NADP+ | cytoplasm | - | Akr1a1 | -
Lacaldehyde reductase (S-propane-1,2-diol forming) | (S)-Propane-1,2-Diol + NAD+ + 2.01884 prot_A0A1D5RMB0 → H+ + (S)-Lactaldehyde + NADH | cytoplasm | 1.1.1.77 | Adh6b | -
Alcohol dehydrogenase (L-lactaldehyde) | (S)-Lactaldehyde + NAD+ + 0.0960832 prot_E0CXV3 → H+ + Methylglyoxal + NADH | cytoplasm | 1.1.1.21, 1.1.1.6, 1.1.1.78 | Adh1 | -
Aldose reductase (methylglyoxal) | H+ + Methylglyoxal + NADPH + 13.3315 prot_Q8CG76 → Hydroxyacetone + NADP+ | cytoplasm | 1.1.1.- | Akr7a5 | -
Aldose reductase (acetol) | Hydroxyacetone + H+ + NADPH + 11.9668 prot_Q8CG76 → (S)-Propane-1,2-Diol + NADP+ | cytoplasm | - | Akr7a5 | -
Lacaldehyde reductase (S-propane-1,2-diol forming) | (S)-Propane-1,2-Diol + NAD+ + 0.149607 prot_E0CXV3 → H+ + (S)-Lactaldehyde + NADH | cytoplasm | 1.1.1.77 | Adh1 | -
Alcohol dehydrogenase (L-lactaldehyde) | (S)-Lactaldehyde + NAD+ + 29.922 prot_A0A087WS19 → H+ + Methylglyoxal + NADH | cytoplasm | 1.1.1.21, 1.1.1.6, 1.1.1.78 | Adhfe1 | -
Aldose reductase (methylglyoxal) | H+ + Methylglyoxal + NADPH + 23.0827 prot_P45376 → Hydroxyacetone + NADP+ | cytoplasm | 1.1.1.- | Akr1b1 | -
Aldose reductase (acetol) | Hydroxyacetone + H+ + NADPH + 0.0694095 prot_P45376 → (S)-Propane-1,2-Diol + NADP+ | cytoplasm | - | Akr1b1 | -
Lacaldehyde reductase (S-propane-1,2-diol forming) | (S)-Propane-1,2-Diol + NAD+ + 5.4916 prot_A0A0G2JDX2 → H+ + (S)-Lactaldehyde + NADH | cytoplasm | 1.1.1.77 | Adh5 | -
Alcohol dehydrogenase (L-lactaldehyde) | (S)-Lactaldehyde + NAD+ + 0.216731 prot_Q496S1 → H+ + Methylglyoxal + NADH | cytoplasm | 1.1.1.21, 1.1.1.6, 1.1.1.78 | Adh4 | -
D-Lactaldehyde:NADP+ 1-oxidoreductase | H+ + Methylglyoxal + NADPH + 469.653 prot_B0R075 → (R)-Lactaldehyde + NADP+ | cytoplasm | - | Grhpr | -
Alcohol dehydrogenase (D-lactaldehyde) | (R)-Lactaldehyde + NAD+ + 0.0960832 prot_E0CXV3 → H+ + Methylglyoxal + NADH | cytoplasm | - | Adh1 | -
Lactoylglutathione lyase | Reduced Glutathione + Methylglyoxal + 0.00706931 prot_A0A494B970 → (R)-S-Lactoylglutathionate | cytoplasm | 4.4.1.5 | Glo1 | -
Hydroxyacylglutathione hydrolase | H2O + (R)-S-Lactoylglutathionate + 0.432304 prot_D3YUX8 → Reduced Glutathione + H+ + (R)-Lactate | cytoplasm | 3.1.2.6 | Hagh | -
D-Lactaldehyde NAD+ oxidoreductase (glutathione-formylating) | Reduced Glutathione + (R)-Lactaldehyde + NAD+ + 0.328743 prot_A0A0G2JDX2 → H+ + (R)-S-Lactoylglutathionate + NADH | cytoplasm | - | Adh5 | -
Hydroxyacylglutathione hydrolase | H2O + (R)-S-Lactoylglutathionate + 0.373031 prot_D3YUS7 → Reduced Glutathione + H+ + (R)-Lactate | cytoplasm | 3.1.2.6 | Haghl | -
D-Lactaldehyde NAD+ oxidoreductase (glutathione-formylating) (reversible) | H+ + (R)-S-Lactoylglutathionate + NADH + 0.20051 prot_A0A0G2JDX2 → Reduced Glutathione + (R)-Lactaldehyde + NAD+ | cytoplasm | - | Adh5 | -
Alcohol dehydrogenase (D-lactaldehyde) | (R)-Lactaldehyde + NAD+ + 29.922 prot_A0A087WS19 → H+ + Methylglyoxal + NADH | cytoplasm | - | Adhfe1 | -
Alcohol dehydrogenase (D-lactaldehyde) | (R)-Lactaldehyde + NAD+ + 0.216731 prot_Q496S1 → H+ + Methylglyoxal + NADH | cytoplasm | - | Adh4 | -
Alcohol dehydrogenase (D-lactaldehyde) | (R)-Lactaldehyde + NAD+ + 1.41114 prot_A0A1D5RMB0 → H+ + Methylglyoxal + NADH | cytoplasm | - | Adh6b | -
Alcohol dehydrogenase (D-lactaldehyde) | (R)-Lactaldehyde + NAD+ + 30.2633 prot_A0A494BB38 → H+ + Methylglyoxal + NADH | cytoplasm | - | Ptgr3 | -
Alcohol dehydrogenase (D-lactaldehyde) | (R)-Lactaldehyde + NAD+ + 0.449659 prot_A0A0G2JDX2 → H+ + Methylglyoxal + NADH | cytoplasm | - | Adh5 | -
Alcohol dehydrogenase (D-lactaldehyde) | (R)-Lactaldehyde + NAD+ + 0.0515736 prot_Q3UMM7 → H+ + Methylglyoxal + NADH | cytoplasm | - | Adh7 | -
Lactaldehyde dehydrogenase | H2O + (R)-Lactaldehyde + NAD+ + 1.26992 prot_B7ZN13 → 2 H+ + (R)-Lactate + NADH | cytoplasm | 1.2.1.23, 1.2.1.3 | Aldh3a1 | -
Lactaldehyde dehydrogenase | H2O + (R)-Lactaldehyde + NAD+ + 3.24983 prot_Q3UIA4 → 2 H+ + (R)-Lactate + NADH | cytoplasm | 1.2.1.23, 1.2.1.3 | Aldh1a3 | -
Lactaldehyde dehydrogenase | H2O + (R)-Lactaldehyde + NAD+ + 0.2203 prot_A7VL18 → 2 H+ + (R)-Lactate + NADH | cytoplasm | 1.2.1.23, 1.2.1.3 | Aldh9a1 | -
Lactaldehyde dehydrogenase | H2O + (R)-Lactaldehyde + NAD+ + 3.27697 prot_Q62148 → 2 H+ + (R)-Lactate + NADH | cytoplasm | 1.2.1.23, 1.2.1.3 | Aldh1a2 | -
Lactaldehyde dehydrogenase | H2O + (R)-Lactaldehyde + NAD+ + 3.26976 prot_B1ATI0 → 2 H+ + (R)-Lactate + NADH | cytoplasm | 1.2.1.23, 1.2.1.3 | Aldh3a2 | -
Lactaldehyde dehydrogenase | H2O + (R)-Lactaldehyde + NAD+ + 0.292883 prot_A0A087WS45 → 2 H+ + (R)-Lactate + NADH | cytoplasm | 1.2.1.23, 1.2.1.3 | Aldh3b3 | -
Lactaldehyde dehydrogenase | H2O + (R)-Lactaldehyde + NAD+ + 0.218037 prot_E9Q3E1 → 2 H+ + (R)-Lactate + NADH | cytoplasm | 1.2.1.23, 1.2.1.3 | Aldh3b2 | -
Lactaldehyde dehydrogenase | H2O + (R)-Lactaldehyde + NAD+ + 1.53789 prot_Q3TX25 → 2 H+ + (R)-Lactate + NADH | cytoplasm | 1.2.1.23, 1.2.1.3 | Aldh3b1 | -
Lactaldehyde dehydrogenase | H2O + (R)-Lactaldehyde + NAD+ + 3.15208 prot_P24549 → 2 H+ + (R)-Lactate + NADH | cytoplasm | 1.2.1.23, 1.2.1.3 | Aldh1a1 | -
Lactaldehyde dehydrogenase | H2O + (R)-Lactaldehyde + NAD+ + 0.0135648 prot_E9Q1G1 → 2 H+ + (R)-Lactate + NADH | cytoplasm | 1.2.1.23, 1.2.1.3 | Aldh7a1 | -
Propane-1,2-diol:NADP+ 1-oxidoreductase | H+ + (R)-Lactaldehyde + NADPH + 4.70792 prot_Q8CG76 → (R)-Propane-1,2-Diol + NADP+ | cytoplasm | - | Akr7a5 | -
Alcohol dehydrogenase (D-1,2-propanediol) | (R)-Propane-1,2-Diol + NAD+ + 0.216731 prot_Q496S1 → H+ + (R)-Lactaldehyde + NADH | cytoplasm | 1.1.1.77 | Adh4 | -
Propane-1,2-diol:NADP+ 1-oxidoreductase | H+ + (R)-Lactaldehyde + NADPH + 0.0694095 prot_P45376 → (R)-Propane-1,2-Diol + NADP+ | cytoplasm | - | Akr1b1 | -
Alcohol dehydrogenase (D-1,2-propanediol) | (R)-Propane-1,2-Diol + NAD+ + 30.2633 prot_A0A494BB38 → H+ + (R)-Lactaldehyde + NADH | cytoplasm | 1.1.1.77 | Ptgr3 | -
Propane-1,2-diol:NADP+ 1-oxidoreductase | H+ + (R)-Lactaldehyde + NADPH + 0.379509 prot_Q3UJW9 → (R)-Propane-1,2-Diol + NADP+ | cytoplasm | - | Akr1a1 | -
Alcohol dehydrogenase (D-1,2-propanediol) | (R)-Propane-1,2-Diol + NAD+ + 0.149607 prot_E0CXV3 → H+ + (R)-Lactaldehyde + NADH | cytoplasm | 1.1.1.77 | Adh1 | -
Alcohol dehydrogenase (D-1,2-propanediol) | (R)-Propane-1,2-Diol + NAD+ + 5.4916 prot_A0A0G2JDX2 → H+ + (R)-Lactaldehyde + NADH | cytoplasm | 1.1.1.77 | Adh5 | -
Alcohol dehydrogenase (D-1,2-propanediol) | (R)-Propane-1,2-Diol + NAD+ + 0.0515736 prot_Q3UMM7 → H+ + (R)-Lactaldehyde + NADH | cytoplasm | 1.1.1.77 | Adh7 | -
Alcohol dehydrogenase (D-1,2-propanediol) | (R)-Propane-1,2-Diol + NAD+ + 2.01884 prot_A0A1D5RMB0 → H+ + (R)-Lactaldehyde + NADH | cytoplasm | 1.1.1.77 | Adh6b | -
Alcohol dehydrogenase (D-1,2-propanediol) | (R)-Propane-1,2-Diol + NAD+ + 29.922 prot_A0A087WS19 → H+ + (R)-Lactaldehyde + NADH | cytoplasm | 1.1.1.77 | Adhfe1 | -
Alcohol dehydrogenase (L-lactaldehyde) | (S)-Lactaldehyde + NAD+ + 1.41114 prot_A0A1D5RMB0 → H+ + Methylglyoxal + NADH | cytoplasm | 1.1.1.21, 1.1.1.6, 1.1.1.78 | Adh6b | -
Alcohol dehydrogenase (L-lactaldehyde) | (S)-Lactaldehyde + NAD+ + 30.2633 prot_A0A494BB38 → H+ + Methylglyoxal + NADH | cytoplasm | 1.1.1.21, 1.1.1.6, 1.1.1.78 | Ptgr3 | -
Alcohol dehydrogenase (L-lactaldehyde) | (S)-Lactaldehyde + NAD+ + 0.449659 prot_A0A0G2JDX2 → H+ + Methylglyoxal + NADH | cytoplasm | 1.1.1.21, 1.1.1.6, 1.1.1.78 | Adh5 | -
Alcohol dehydrogenase (L-lactaldehyde) | (S)-Lactaldehyde + NAD+ + 0.0515736 prot_Q3UMM7 → H+ + Methylglyoxal + NADH | cytoplasm | 1.1.1.21, 1.1.1.6, 1.1.1.78 | Adh7 | -
Propane-1, 2-Diol:NAD+ 1-Oxidoreductase | H+ + (S)-Lactaldehyde + NADPH + 0.0694095 prot_P45376 → (R)-Propane-1,2-Diol + NADP+ | cytoplasm | - | Akr1b1 | -
Propane-1, 2-Diol:NAD+ 1-Oxidoreductase | H+ + (S)-Lactaldehyde + NADPH + 0.0701651 prot_P45377 → (R)-Propane-1,2-Diol + NADP+ | cytoplasm | - | Akr1b8 | -
Lactaldehyde dehydrogenase | H2O + (S)-Lactaldehyde + NAD+ + 1.26992 prot_B7ZN13 → 2 H+ + (S)-Lactate + NADH | cytoplasm | 1.2.1.22 | Aldh3a1 | -
L-Lactate dehydrogenase, cytosolic/mitochondrial | 2 Ferricytochrome C [mitochondrion] + (S)-Lactate [cytoplasm] + 0.974469 prot_Q5NCY3 [cytoplasm] → 2 Ferrocytochrome C [mitochondrion] + 2 H+ [cytoplasm] + Pyruvate [cytoplasm] | several | - | Cyb5d1 | -
Lactaldehyde dehydrogenase | H2O + (S)-Lactaldehyde + NAD+ + 3.24983 prot_Q3UIA4 → 2 H+ + (S)-Lactate + NADH | cytoplasm | 1.2.1.22 | Aldh1a3 | -
Lactaldehyde dehydrogenase | H2O + (S)-Lactaldehyde + NAD+ + 0.2203 prot_A7VL18 → 2 H+ + (S)-Lactate + NADH | cytoplasm | 1.2.1.22 | Aldh9a1 | -
Lactaldehyde dehydrogenase | H2O + (S)-Lactaldehyde + NAD+ + 3.27697 prot_Q62148 → 2 H+ + (S)-Lactate + NADH | cytoplasm | 1.2.1.22 | Aldh1a2 | -
Lactaldehyde dehydrogenase | H2O + (S)-Lactaldehyde + NAD+ + 3.26976 prot_B1ATI0 → 2 H+ + (S)-Lactate + NADH | cytoplasm | 1.2.1.22 | Aldh3a2 | -
Lactaldehyde dehydrogenase | H2O + (S)-Lactaldehyde + NAD+ + 0.292883 prot_A0A087WS45 → 2 H+ + (S)-Lactate + NADH | cytoplasm | 1.2.1.22 | Aldh3b3 | -
Lactaldehyde dehydrogenase | H2O + (S)-Lactaldehyde + NAD+ + 0.218037 prot_E9Q3E1 → 2 H+ + (S)-Lactate + NADH | cytoplasm | 1.2.1.22 | Aldh3b2 | -
Lactaldehyde dehydrogenase | H2O + (S)-Lactaldehyde + NAD+ + 1.53789 prot_Q3TX25 → 2 H+ + (S)-Lactate + NADH | cytoplasm | 1.2.1.22 | Aldh3b1 | -
Lactaldehyde dehydrogenase | H2O + (S)-Lactaldehyde + NAD+ + 3.15208 prot_P24549 → 2 H+ + (S)-Lactate + NADH | cytoplasm | 1.2.1.22 | Aldh1a1 | -
Lactaldehyde dehydrogenase | H2O + (S)-Lactaldehyde + NAD+ + 0.0135648 prot_E9Q1G1 → 2 H+ + (S)-Lactate + NADH | cytoplasm | 1.2.1.22 | Aldh7a1 | -
Lacaldehyde reductase (S-propane-1,2-diol forming) | (S)-Propane-1,2-Diol + NAD+ + 30.2633 prot_A0A494BB38 → H+ + (S)-Lactaldehyde + NADH | cytoplasm | 1.1.1.77 | Ptgr3 | -
Lacaldehyde reductase (S-propane-1,2-diol forming) | (S)-Propane-1,2-Diol + NAD+ + 29.922 prot_A0A087WS19 → H+ + (S)-Lactaldehyde + NADH | cytoplasm | 1.1.1.77 | Adhfe1 | -
Lacaldehyde reductase (S-propane-1,2-diol forming) | (S)-Propane-1,2-Diol + NAD+ + 0.216731 prot_Q496S1 → H+ + (S)-Lactaldehyde + NADH | cytoplasm | 1.1.1.77 | Adh4 | -
Lacaldehyde reductase (S-propane-1,2-diol forming) | (S)-Propane-1,2-Diol + NAD+ + 0.0515736 prot_Q3UMM7 → H+ + (S)-Lactaldehyde + NADH | cytoplasm | 1.1.1.77 | Adh7 | -
Hydroxyacylglutathione hydrolase  mitochondrial | H2O [mitochondrion] + (R)-S-Lactoylglutathionate [mitochondrion] + 0.432304 prot_D3YUX8 [cytoplasm] → Reduced Glutathione [mitochondrion] + H+ [mitochondrion] + (R)-Lactate [mitochondrion] | several | 3.1.2.6 | Hagh | -
Lactaldehyde dehydrogenase, mitochondrial | H2O [mitochondrion] + (S)-Lactaldehyde [mitochondrion] + NAD+ [mitochondrion] + 1.146 prot_A0A1Y7VJ32 [cytoplasm] → 2 H+ [mitochondrion] + (S)-Lactate [mitochondrion] + NADH [mitochondrion] | several | 1.2.1.22 | Aldh6a1 | -
L-lactate dehydrogenase, mitochondria | (S)-Lactate [mitochondrion] + NAD+ [mitochondrion] + 0.094406 prot_A0A1B0GQX5 [cytoplasm] → H+ [mitochondrion] + NADH [mitochondrion] + Pyruvate [mitochondrion] | several | 1.1.1.27 | Ldha | -
L-lactate dehydrogenase, mitochondria (reversible) | H+ [mitochondrion] + NADH [mitochondrion] + 0.0221931 prot_A0A1B0GQX5 [cytoplasm] + Pyruvate [mitochondrion] → (S)-Lactate [mitochondrion] + NAD+ [mitochondrion] | several | 1.1.1.27 | Ldha | -
L-lactate dehydrogenase, mitochondria | (S)-Lactate [mitochondrion] + NAD+ [mitochondrion] + 0.0903889 prot_A0A0N4SVV8 [cytoplasm] → H+ [mitochondrion] + NADH [mitochondrion] + Pyruvate [mitochondrion] | several | 1.1.1.27 | Ldhb | -
L-lactate dehydrogenase, mitochondria (reversible) | H+ [mitochondrion] + NADH [mitochondrion] + 0.0212487 prot_A0A0N4SVV8 [cytoplasm] + Pyruvate [mitochondrion] → (S)-Lactate [mitochondrion] + NAD+ [mitochondrion] | several | 1.1.1.27 | Ldhb | -
L-lactate dehydrogenase, mitochondria | (S)-Lactate [mitochondrion] + NAD+ [mitochondrion] + 0.00960148 prot_Q7TNG8 [cytoplasm] → H+ [mitochondrion] + NADH [mitochondrion] + Pyruvate [mitochondrion] | several | 1.1.1.27 | Ldhd | -
L-lactate dehydrogenase, mitochondria (reversible) | H+ [mitochondrion] + NADH [mitochondrion] + 0.00960148 prot_Q7TNG8 [cytoplasm] + Pyruvate [mitochondrion] → (S)-Lactate [mitochondrion] + NAD+ [mitochondrion] | several | 1.1.1.27 | Ldhd | -
Pyruvate carboxylase | ATP [mitochondrion] + Bicarbonate [mitochondrion] + 0.884554 prot_A0A286YCC5 [cytoplasm] + Pyruvate [mitochondrion] → ADP [mitochondrion] + H+ [mitochondrion] + Oxaloacetate [mitochondrion] + Orthophosphate [mitochondrion] | several | 6.4.1.1 | Pcx | -
Lactaldehyde dehydrogenase, mitochondrial | H2O [mitochondrion] + (S)-Lactaldehyde [mitochondrion] + NAD+ [mitochondrion] + 0.225314 prot_B2RS41 [cytoplasm] → 2 H+ [mitochondrion] + (S)-Lactate [mitochondrion] + NADH [mitochondrion] | several | 1.2.1.22 | Aldh5a1 | -
Lactaldehyde dehydrogenase, mitochondrial | H2O [mitochondrion] + (S)-Lactaldehyde [mitochondrion] + NAD+ [mitochondrion] + 0.275961 prot_Q6P9Q7 [cytoplasm] → 2 H+ [mitochondrion] + (S)-Lactate [mitochondrion] + NADH [mitochondrion] | several | 1.2.1.22 | Aldh4a1 | -
Lactaldehyde dehydrogenase, mitochondrial | H2O [mitochondrion] + (S)-Lactaldehyde [mitochondrion] + NAD+ [mitochondrion] + 2.28745 prot_D3Z0B4 [cytoplasm] → 2 H+ [mitochondrion] + (S)-Lactate [mitochondrion] + NADH [mitochondrion] | several | 1.2.1.22 | Aldh18a1 | -
Lactaldehyde dehydrogenase, mitochondrial | H2O [mitochondrion] + (S)-Lactaldehyde [mitochondrion] + NAD+ [mitochondrion] + 0.223668 prot_A0A0G2JF60 [cytoplasm] → 2 H+ [mitochondrion] + (S)-Lactate [mitochondrion] + NADH [mitochondrion] | several | 1.2.1.22 | Aldh2 | -
Lactaldehyde dehydrogenase, mitochondrial | H2O [mitochondrion] + (S)-Lactaldehyde [mitochondrion] + NAD+ [mitochondrion] + 0.236844 prot_Q9CZS1 [cytoplasm] → 2 H+ [mitochondrion] + (S)-Lactate [mitochondrion] + NADH [mitochondrion] | several | 1.2.1.22 | Aldh1b1 | -
Malic enzyme  NAD   mitochondrial | (S)-Malate [mitochondrion] + NAD+ [mitochondrion] + 0.450256 prot_Q3TSD4 [cytoplasm] → CO2 [mitochondrion] + NADH [mitochondrion] + Pyruvate [mitochondrion] | several | 1.1.1.38, 1.1.1.39 | Me2 | -
Malic enzyme (NADP) | (S)-Malate + NADP+ + 0.709691 prot_Q61829 → CO2 + NADPH + Pyruvate | cytoplasm | 1.1.1.40 | Me1 | -
Malic enzyme  NADP   mitochondrial | (S)-Malate [mitochondrion] + NADP+ [mitochondrion] + 0.560689 prot_Q3TSD4 [cytoplasm] → CO2 [mitochondrion] + NADPH [mitochondrion] + Pyruvate [mitochondrion] | several | 1.1.1.40 | Me2 | -
Malic enzyme  NADP   mitochondrial | (S)-Malate [mitochondrion] + NADP+ [mitochondrion] + 0.021045 prot_A0A140LHQ4 [cytoplasm] → CO2 [mitochondrion] + NADPH [mitochondrion] + Pyruvate [mitochondrion] | several | 1.1.1.40 | Me3 | -
Methylglyoxal synthase | Dihydroxyacetone Phosphate + 0.912804 prot_standard → Methylglyoxal + Orthophosphate | cytoplasm | 4.2.3.3 | - | -
Methyglyoxylate synthase 2 (from g3p) | Glyceraldehyde 3-Phosphate + 0.912804 prot_standard → Methylglyoxal + Orthophosphate | cytoplasm | - | - | -
Transport reaction | Deoxyuridine-5'-Monophosphate [mitochondrion] → Deoxyuridine-5'-Monophosphate [cytoplasm] | several | - | - | -

Subsystem: Pyruvate metabolism